# 1-Acyl-sn-glycero-3-phosphoethanolamine (N-C14:0) metabolism (SMP0685410)

Organism: Campylobacter hominis
Category: Metabolite Pathway / Metabolic
Propagated by homology from SMP0653278

## Summary
The metabolism of 1-Acyl-sn-glycero-3-phosphoethanolamine compounds represents a tightly coordinated sequence of biosynthetic and degradative processes that connect lipid metabolism with central carbon pathways such as glycolysis. The pathway typically begins with the formation of glycerol 3-phosphate, generated through the NADPH-dependent reduction of dihydroxyacetone phosphate (DHAP) by glycerol-3-phosphate dehydrogenase, linking the lipid pathway to glycolytic intermediates. This glycerol 3-phosphate then serves as a foundational scaffold for phospholipid biosynthesis. In the first acylation step, glycerol-3-phosphate acyltransferase transfers an acyl group from a corresponding acyl-CoA (such as lauroyl-, myristoyl-, or palmitoyl-CoA) to the sn-1 position, producing a lysophosphatidic acid (LysoPA) species. A second acyl chain, typically unsaturated, is added at the sn-2 position by 1-acylglycerol-3-phosphate O-acyltransferase, forming a fully acylated phosphatidic acid (PA). This PA is then activated by CDP-diglyceride synthetase using cytidine triphosphate (CTP) to yield CDP-diacylglycerol (CDP-DG), a key intermediate in the biosynthesis of phospholipids. Through the action of phosphatidylserine synthase, L-serine is incorporated to form phosphatidylserine (PS), which is subsequently decarboxylated by phosphatidylserine decarboxylase to produce phosphatidylethanolamine (PE). This PE can then undergo N-acylation of its ethanolamine headgroup, catalyzed by phospholipase A1, which transfers an additional acyl group (often saturated) from an acyl-CoA to form 1-Acyl-sn-glycero-3-phosphoethanolamine (N-acyl-PE). At this point, the N-acyl-PE molecule may function as a membrane-associated signaling or structural lipid. However, it can also be routed back into central metabolism. Glycerophosphoryl diester phosphodiesterase hydrolyzes the compound to yield 1-acyl-sn-glycerol 3-phosphate, ethanolamine, and a proton. The liberated ethanolamine is further catabolized by ethanolamine ammonia-lyase, which converts it into acetaldehyde and ammonia. Acetaldehyde is then oxidized by acetaldehyde dehydrogenase in the presence of NAD⁺ and Coenzyme A to form acetyl-CoA, a core metabolic intermediate that feeds directly into the TCA cycle or glycolysis via the acetyl-CoA.